SRR9275155.asm1 (Gibbons-Lab/2021_microbiome_course_data): Polyprenyl Metabolism
Organism: an organism or community that the file does not name
8 reactions and 4 genes.
The model file names no subsystems; reactions are grouped by the subsystem or pathway that their identifiers have in BiGG, VMH, KEGG or MetaCyc, so a group may be only a fragment of its pathway.

1. HMEDS
   2-C-methyl-D-erythritol 2,4-cyclodiphosphate + 2 Reduced ferredoxin => 2 Oxidized ferredoxin + H2O + Hmbpp c  (cytosol)
   Genes: k141_118_25

2. HMEDR
   2 H+ + Hmbpp c + NADH => H2O + Isopentenyl diphosphate + NAD+  (cytosol)
   Genes: k141_73_55

3. DCPDPS
   Farnesyl diphosphate + 7 Isopentenyl diphosphate => (E,E,E,E,E,E,E,Z,Z) Decaprenyl diphosphate + 7 Diphosphate  (cytosol)
   MetaNetX MNXR97190

4. UDPDPS2
   (E,E,E,E,E,E,E,Z,Z) Decaprenyl diphosphate + Isopentenyl diphosphate + H+ => Diphosphate + Undecaprenyl diphosphate  (cytosol)
   Genes: k141_143_34
   MetaNetX MNXR105053

5. Decaprenyl synthase (DPPS), EC 2.5.1.91
   Farnesyl diphosphate + 7 Isopentenyl diphosphate => All trans Decaprenyl diphosphate + 7 Diphosphate  (cytosol)
   Genes: k141_143_34 or k141_176_17
   Rhea 27802, 27803; KEGG R09249; MetaNetX MNXR97778

6. Undecaprenyl-diphosphate synthase (UDPDPS)
   All trans Decaprenyl diphosphate + Isopentenyl diphosphate + H+ => Diphosphate + Undecaprenyl diphosphate  (cytosol)
   Genes: k141_143_34
   MetaNetX MNXR105052

7. IPDPUDCT
   Geranylgeranyl diphosphate + 7 Isopentenyl diphosphate + H+ => 7 Diphosphate + Undecaprenyl diphosphate  (cytosol)
   Genes: k141_143_34

8. 2C-methyl-D-erythritol 2,4 cyclodiphosphate dehydratase (MECDPDH)
   2-C-methyl-D-erythritol 2,4-cyclodiphosphate + H+ => 1-hydroxy-2-methyl-2-(E)-butenyl 4-diphosphate + H2O  (cytosol)
   Genes: k141_118_25
   MetaNetX MNXR101447